Path2Models BMID000000142777: Phosphonate and phosphinate metabolism
Organism: Yersinia pestis bv. Medievalis (strain Harbin 35)
5 reactions and 8 genes.
The model assigns no subsystems; reactions are grouped by the KEGG pathway of their KEGG reaction, so a group may be only a fragment of its pathway. Arrows are two-way because the pipeline did not curate directions.

reaction | equation | compartment | EC | gene rule | PMID
MNXR6705_i: Phosphonoacetate phosphonohydrolase | H2O + hydrogen phosphonatoacetate(2-) <=> H(+) + acetate + phosphate | intracellular | 3.11.1.2 | YPC_1477 | -
MNXR61426_i: RXN0-6732.c | H(+) + methylphosphonate + ATP <=> alpha-D-ribose 1-methylphosphonate 5-triphosphate + adenine | intracellular | 2.7.8.37 | YPC_3796 or YPC_3797 or YPC_3798 or YPC_3801 | -
MNXR61427_i: RXN0-6733.c | 2 H(+) + diphosphate(3-) + alpha-D-ribose 1-methylphosphonate 5-phosphate <=> alpha-D-ribose 1-methylphosphonate 5-triphosphate + H2O | intracellular | 3.6.1.63 | YPC_3802 | -
R10204_i: alpha-D-Ribose 1-methylphosphonate 5-phosphate <=> alpha-D-Ribose-1,2-cyclic-phosphate-5-phosphate + Methane | alpha-D-ribose 1-methylphosphonate 5-phosphate <=> kegg_C20440 + methane | intracellular | 4.7.1.1 | YPC_3799 | -
R10205_i: alpha-D-Ribose-1,2-cyclic-phosphate-5-phosphate + H2O <=> D-Ribose 1,5-bisphosphate | kegg_C20440 + H2O <=> alpha-D-ribose 1,5-bisphosphate | intracellular | 3.1.4.55 | YPC_3804 | -